A KEGG organism pathway
Organism: Serratia sp. MYb239 (Prokaryotes > Bacteria > Enterobacteria > Serratia)
Genes are placed on KEGG's reference pathway by orthology. The organism may not use every step.

Reactions
  UDP-N-acetyl-alpha-D-glucosamine => UDP-N-acetyl-3-(1-carboxyvinyl)-D-glucosamine. Phosphoenolpyruvate + UDP-N-acetyl-alpha-D-glucosamine <=> UDP-N-acetyl-3-(1-carboxyvinyl)-D-glucosamine + Orthophosphate (R00660, EC 2.5.1.7). Catalysed by UDP-N-acetylglucosamine 1-carboxyvinyltransferase: murA (CLM71_21045).
  UDP-N-acetyl-3-(1-carboxyvinyl)-D-glucosamine => UDP-N-acetylmuramate. UDP-N-acetylmuramate + NAD+ <=> UDP-N-acetyl-3-(1-carboxyvinyl)-D-glucosamine + NADH + H+ (R03191, EC 1.3.1.98). Catalysed by UDP-N-acetylmuramate dehydrogenase: murB (CLM71_01320).
  UDP-N-acetylmuramate => UDP-N-acetylmuramoyl-L-alanine. ATP + UDP-N-acetylmuramate + L-Alanine <=> ADP + Orthophosphate + UDP-N-acetylmuramoyl-L-alanine (R03193, EC 6.3.2.8). Catalysed by UDP-N-acetylmuramate--alanine ligase: CLM71_03475.
  UDP-N-acetylmuramoyl-L-alanine => UDP-N-acetylmuramoyl-L-alanyl-D-glutamate. ATP + UDP-N-acetylmuramoyl-L-alanine + D-Glutamate <=> ADP + Orthophosphate + UDP-N-acetylmuramoyl-L-alanyl-D-glutamate (R02783, EC 6.3.2.9). Catalysed by UDP-N-acetylmuramoylalanine--D-glutamate ligase: CLM71_03460.
  UDP-N-acetylmuramoyl-L-alanyl-gamma-D-glutamyl-L-lysine + D-Alanyl-D-alanine => UDPMurNAc(oyl-L-Ala-D-gamma-Glu-L-Lys-D-Ala-D-Ala). ATP + UDP-N-acetylmuramoyl-L-alanyl-gamma-D-glutamyl-L-lysine + D-Alanyl-D-alanine <=> ADP + Orthophosphate + UDPMurNAc(oyl-L-Ala-D-gamma-Glu-L-Lys-D-Ala-D-Ala) (R04573, EC 6.3.2.10). Catalysed by UDP-N-acetylmuramoyl-tripeptide--D-alanyl-D-alanine ligase: CLM71_03450.
  UDPMurNAc(oyl-L-Ala-D-gamma-Glu-L-Lys-D-Ala-D-Ala) + di-trans,poly-cis-Undecaprenyl phosphate => MurAc(oyl-L-Ala-D-gamma-Glu-L-Lys-D-Ala-D-Ala)-diphospho-undecaprenol. UDPMurNAc(oyl-L-Ala-D-gamma-Glu-L-Lys-D-Ala-D-Ala) + di-trans,poly-cis-Undecaprenyl phosphate <=> UMP + MurAc(oyl-L-Ala-D-gamma-Glu-L-Lys-D-Ala-D-Ala)-diphospho-undecaprenol (R05629, EC 2.7.8.13). Catalysed by phospho-N-acetylmuramoyl-pentapeptide-transferase: CLM71_03455.
  MurAc(oyl-L-Ala-D-gamma-Glu-L-Lys-D-Ala-D-Ala)-diphospho-undecaprenol => Undecaprenyl-diphospho-N-acetylmuramoyl-(N-acetylglucosamine)-L-alanyl-gamma-D-glutamyl-L-lysyl-D-alanyl-D-alanine. MurAc(oyl-L-Ala-D-gamma-Glu-L-Lys-D-Ala-D-Ala)-diphospho-undecaprenol + UDP-N-acetyl-alpha-D-glucosamine <=> Undecaprenyl-diphospho-N-acetylmuramoyl-(N-acetylglucosamine)-L-alanyl-gamma-D-glutamyl-L-lysyl-D-alanyl-D-alanine + UDP (R05662, EC 2.4.1.227). Catalysed by UDP-N-acetylglucosamine--N-acetylmuramyl-(pentapeptide) pyrophosphoryl-undecaprenol N-acetylglucosamine transferase: murG (CLM71_03470).
  UDP-N-acetylmuramoyl-L-alanyl-D-glutamate => UDP-N-acetylmuramoyl-L-alanyl-gamma-D-glutamyl-meso-2,6-diaminopimelate. ATP + UDP-N-acetylmuramoyl-L-alanyl-D-glutamate + meso-2,6-Diaminoheptanedioate <=> ADP + Orthophosphate + UDP-N-acetylmuramoyl-L-alanyl-gamma-D-glutamyl-meso-2,6-diaminopimelate (R02788, EC 6.3.2.13). Catalysed by UDP-N-acetylmuramoyl-L-alanyl-D-glutamate--2,6-diaminopimelate ligase: CLM71_03445.
  UDP-N-acetylmuramoyl-L-alanyl-gamma-D-glutamyl-meso-2,6-diaminopimelate + D-Alanyl-D-alanine => UDP-N-acetylmuramoyl-L-alanyl-D-glutamyl-6-carboxy-L-lysyl-D-alanyl-D-alanine. ATP + UDP-N-acetylmuramoyl-L-alanyl-gamma-D-glutamyl-meso-2,6-diaminopimelate + D-Alanyl-D-alanine <=> ADP + Orthophosphate + UDP-N-acetylmuramoyl-L-alanyl-D-glutamyl-6-carboxy-L-lysyl-D-alanyl-D-alanine (R04617, EC 6.3.2.10). Catalysed by UDP-N-acetylmuramoyl-tripeptide--D-alanyl-D-alanine ligase: CLM71_03450.
  UDP-N-acetylmuramoyl-L-alanyl-D-glutamyl-6-carboxy-L-lysyl-D-alanyl-D-alanine + di-trans,poly-cis-Undecaprenyl phosphate => Undecaprenyl-diphospho-N-acetylmuramoyl-L-alanyl-D-glutamyl-meso-2,6-diaminopimeloyl-D-alanyl-D-alanine. UDP-N-acetylmuramoyl-L-alanyl-D-glutamyl-6-carboxy-L-lysyl-D-alanyl-D-alanine + di-trans,poly-cis-Undecaprenyl phosphate <=> UMP + Undecaprenyl-diphospho-N-acetylmuramoyl-L-alanyl-D-glutamyl-meso-2,6-diaminopimeloyl-D-alanyl-D-alanine (R05630, EC 2.7.8.13). Catalysed by phospho-N-acetylmuramoyl-pentapeptide-transferase: CLM71_03455.
  Undecaprenyl-diphospho-N-acetylmuramoyl-L-alanyl-D-glutamyl-meso-2,6-diaminopimeloyl-D-alanyl-D-alanine => Undecaprenyl-diphospho-N-acetylmuramoyl-(N-acetylglucosamine)-L-alanyl-D-glutamyl-meso-2,6-diaminopimeloyl-D-alanyl-D-alanine. Undecaprenyl-diphospho-N-acetylmuramoyl-L-alanyl-D-glutamyl-meso-2,6-diaminopimeloyl-D-alanyl-D-alanine + UDP-N-acetyl-alpha-D-glucosamine <=> Undecaprenyl-diphospho-N-acetylmuramoyl-(N-acetylglucosamine)-L-alanyl-D-glutamyl-meso-2,6-diaminopimeloyl-D-alanyl-D-alanine + UDP (R05032, EC 2.4.1.227). Catalysed by UDP-N-acetylglucosamine--N-acetylmuramyl-(pentapeptide) pyrophosphoryl-undecaprenol N-acetylglucosamine transferase: murG.
  UDP-N-acetyl-3-(1-carboxyvinyl)-D-glucosamine => UDP-N-acetylmuramate. UDP-N-acetylmuramate + NADP+ <=> UDP-N-acetyl-3-(1-carboxyvinyl)-D-glucosamine + NADPH + H+ (R03192, EC 1.3.1.98). Catalysed by UDP-N-acetylmuramate dehydrogenase: murB.
  D-Alanine <=> D-Alanyl-D-alanine. ATP + 2 D-Alanine <=> ADP + Orthophosphate + D-Alanyl-D-alanine (R01150, EC 6.3.2.4). Catalysed by D-alanine-D-alanine ligase: ddl (CLM71_03480), CLM71_06295.
  trans,trans-Farnesyl diphosphate => di-trans,poly-cis-Undecaprenyl diphosphate. trans,trans-Farnesyl diphosphate + 8 Isopentenyl diphosphate <=> di-trans,poly-cis-Undecaprenyl diphosphate + 8 Diphosphate (R06447, EC 2.5.1.31). Catalysed by undecaprenyl diphosphate synthase: CLM71_18505.
  di-trans,poly-cis-Undecaprenyl diphosphate => di-trans,poly-cis-Undecaprenyl phosphate. di-trans,poly-cis-Undecaprenyl diphosphate + H2O <=> di-trans,poly-cis-Undecaprenyl phosphate + Orthophosphate (R05627, EC 3.6.1.27). Catalysed by undecaprenyl-diphosphatase: CLM71_20635; undecaprenyl-diphosphatase: CLM71_07540.

Other genes on the map
  CLM71_20965: monofunctional biosynthetic peptidoglycan transglycosylase [K03814; EC 2.4.99.28]
  CLM71_22280: carboxypeptidase/penicillin-binding protein 1A [K05366; EC 2.4.99.28, 3.4.16.4]
  mrcB (CLM71_19345): penicillin-binding protein 1B [K05365; EC 2.4.99.28, 3.4.16.4]
  mrdA (CLM71_11380): penicillin-binding protein 2 [K05515; EC 3.4.16.4]
  CLM71_05415: penicillin-binding protein 2 [K05515; EC 3.4.16.4]
  CLM71_03440: peptidoglycan glycosyltransferase FtsI [K03587; EC 3.4.16.4]
  CLM71_11385: peptidoglycan synthase [K03587; EC 3.4.16.4]
  CLM71_05400: serine-type D-Ala-D-Ala carboxypeptidase [K07258; EC 3.4.16.4]
  CLM71_07515: serine-type D-Ala-D-Ala carboxypeptidase [K07258; EC 3.4.16.4]
  CLM71_10955: serine-type D-Ala-D-Ala carboxypeptidase DacD [K07258; EC 3.4.16.4]
  CLM71_01980: serine-type D-Ala-D-Ala carboxypeptidase [K07259; EC 3.4.16.4, 3.4.21.-]

Name of this pathway: Peptidoglycan biosynthesis - Serratia sp. MYb239
KEGG pathway serm00550
Class: Metabolism > Glycan biosynthesis and metabolism
